A KEGG organism pathway
Organism: Streptomyces noursei NK660 (Prokaryotes > Bacteria > Actinomycetota > Streptomyces) (part 3 of 9)
The steps and any description are KEGG's general ones. This genome's genes are matched to them by orthology.

[Reaction sequence 23]
Step 5: Deamino-NAD+ <=> NAD+. ATP + Deamino-NAD+ + Ammonia <=> AMP + Diphosphate + NAD+ (R00189, EC 6.3.1.5). Catalysed by NAD+ synthase: DC74_5583. Alternatively: ATP + Deamino-NAD+ + L-Glutamine + H2O <=> AMP + Diphosphate + NAD+ + L-Glutamate (R00257, EC 6.3.5.1). Catalysed by NAD+ synthase (glutamine-hydrolysing): DC74_2728.

[Reaction sequence 24]
Step 1: L-Aspartate <=> 4-Phospho-L-aspartate. Reaction R00480 (DC74_4465), as in step 1 of reaction sequence 9.
Step 2: 4-Phospho-L-aspartate <=> L-Aspartate 4-semialdehyde. Reaction R02291 (DC74_3158, DC74_4466), as in step 2 of reaction sequence 9.
Step 3: L-Aspartate 4-semialdehyde <=> L-Homoserine. L-Homoserine + NAD+ <=> L-Aspartate 4-semialdehyde + NADH + H+ (R01773, EC 1.1.1.3). Catalysed by homoserine dehydrogenase: DC74_5466. Alternatively: L-Homoserine + NADP+ <=> L-Aspartate 4-semialdehyde + NADPH + H+ (R01775, EC 1.1.1.3). Catalysed by homoserine dehydrogenase: DC74_5466.
Step 4: L-Homoserine <=> O-Phospho-L-homoserine. ATP + L-Homoserine <=> ADP + O-Phospho-L-homoserine (R01771, EC 2.7.1.39). Catalysed by homoserine kinase: DC74_5468.
Step 5: O-Phospho-L-homoserine <=> L-Threonine. O-Phospho-L-homoserine + H2O <=> L-Threonine + Orthophosphate (R01466, EC 4.2.3.1). Catalysed by threonine synthase: DC74_1873, DC74_4783, DC74_5467, DC74_7102.

[Reaction sequence 25]
Step 1: Xanthine <=> Urate. Xanthine + NAD+ + H2O <=> Urate + NADH + H+ (R02103, EC 1.17.1.4). Catalysed by xanthine dehydrogenase YagR molybdenum-binding subunit: DC74_6320, DC74_811; xanthine dehydrogenase YagS FAD-binding subunit: DC74_6319, DC74_810; xanthine dehydrogenase small subunit: DC74_507; xanthine dehydrogenase large subunit: DC74_506; xanthine dehydrogenase YagT iron-sulfur-binding subunit: DC74_6318, DC74_809.
Step 2: Urate <=> 5-Hydroxyisourate. Urate + Oxygen + H2O <=> 5-Hydroxyisourate + Hydrogen peroxide (R02106, EC 1.7.3.3). Catalysed by urate oxidase: DC74_6400.
Step 3: 5-Hydroxyisourate <=> 5-Hydroxy-2-oxo-4-ureido-2,5-dihydro-1H-imidazole-5-carboxylate. 5-Hydroxyisourate + H2O <=> 5-Hydroxy-2-oxo-4-ureido-2,5-dihydro-1H-imidazole-5-carboxylate (R06601, EC 3.5.2.17). Catalysed by 5-hydroxyisourate hydrolase: DC74_6399.
Step 4: 5-Hydroxy-2-oxo-4-ureido-2,5-dihydro-1H-imidazole-5-carboxylate <=> (S)-Allantoin. 5-Hydroxy-2-oxo-4-ureido-2,5-dihydro-1H-imidazole-5-carboxylate <=> (S)-Allantoin + CO2 (R06604, EC 4.1.1.97). Catalysed by 2-oxo-4-hydroxy-4-carboxy-5-ureidoimidazoline decarboxylase: DC74_5047, DC74_6398.
Step 5: (S)-Allantoin <=> Allantoate. (S)-Allantoin + H2O <=> Allantoate (R02425, EC 3.5.2.5). Catalysed by allantoinase: DC74_6416.
Step 6: Allantoate <=> Urea. Allantoate + H2O <=> (S)-Ureidoglycolate + Urea (R02422, EC 3.5.3.4). Catalysed by allantoicase: DC74_3161, DC74_6417.

[Reaction sequence 26]
Step 1: UDP <=> dUDP. Reaction R02018 (DC74_5377, DC74_5890, DC74_5376), as in step 7 of reaction sequence 17.
Step 2: dUDP <=> dUTP. Reaction R02331 (DC74_2957, DC74_3132), as in step 8 of reaction sequence 17.
Step 3: dUTP <=> dUMP. dUTP + H2O <=> dUMP + Diphosphate (R02100, EC 3.6.1.23). Catalysed by dUTP diphosphatase: DC74_5939.
Step 4: dUMP <=> dTMP. 5,10-Methylenetetrahydrofolate + dUMP + NADPH + H+ <=> Tetrahydrofolate + dTMP + NADP+ (R06613, EC 2.1.1.148). Catalysed by thymidylate synthase (FAD): DC74_5826.
Step 5: dTMP <=> dTDP. ATP + dTMP <=> ADP + dTDP (R02094, EC 2.7.4.9). Catalysed by dTMP kinase: DC74_4518.
Step 6: dTDP <=> dTTP. ATP + dTDP <=> ADP + dTTP (R02093, EC 2.7.4.6). Catalysed by nucleoside-diphosphate kinase: DC74_2957, DC74_3132.

[Reaction sequence 27 (genes listed for only part of it)]
Step 1: AMP <=> IMP. Reaction R00181. No gene is listed for this step.
Step 2: IMP <=> Inosine. IMP + H2O <=> Inosine + Orthophosphate (R01126, EC 3.1.3.5). Catalysed by 5'-nucleotidase: DC74_2019, DC74_4723; 5'-nucleotidase: DC74_3304.
Step 3: From the substrate of step 1: AMP <=> Adenosine. AMP + H2O <=> Adenosine + Orthophosphate (R00183, EC 3.1.3.5). Catalysed by 5'-nucleotidase: DC74_2019, DC74_4723; 5'-nucleotidase: DC74_3304.
Step 4: Adenosine <=> Inosine. Adenosine + H2O <=> Inosine + Ammonia (R01560, EC 3.5.4.4). Catalysed by adenosine deaminase: DC74_1368, DC74_1759, DC74_3841, DC74_5079; purine-nucleoside/S-methyl-5'-thioadenosine phosphorylase / adenosine deaminase: DC74_2561.
Step 5: Inosine <=> Hypoxanthine. Inosine + Orthophosphate <=> Hypoxanthine + alpha-D-Ribose 1-phosphate (R01863, EC 2.4.2.1). Catalysed by purine-nucleoside phosphorylase: DC74_5099; purine-nucleoside/S-methyl-5'-thioadenosine phosphorylase / adenosine deaminase: DC74_2561.
Step 6: Hypoxanthine <=> Xanthine. Hypoxanthine + NAD+ + H2O <=> Xanthine + NADH + H+ (R01768, EC 1.17.1.4). Catalysed by xanthine dehydrogenase YagR molybdenum-binding subunit: DC74_6320, DC74_811; xanthine dehydrogenase YagS FAD-binding subunit: DC74_6319, DC74_810; xanthine dehydrogenase small subunit: DC74_507; xanthine dehydrogenase large subunit: DC74_506; xanthine dehydrogenase YagT iron-sulfur-binding subunit: DC74_6318, DC74_809.
Step 7: Xanthine <=> Urate. Reaction R02103 (DC74_6320, DC74_811, DC74_6319, DC74_810, DC74_507, DC74_506, DC74_6318, DC74_809), as in step 1 of reaction sequence 25.

[Reaction sequence 28]
Step 1: Chorismate <=> 3-[(1-Carboxyvinyl)oxy]benzoate. Chorismate <=> 3-[(1-Carboxyvinyl)oxy]benzoate + H2O (R10666, EC 4.2.1.151). Catalysed by chorismate dehydratase: DC74_3898.
Step 2: 3-[(1-Carboxyvinyl)oxy]benzoate <=> 6-Amino-6-deoxyfutalosine. S-Adenosyl-L-methionine + 3-[(1-Carboxyvinyl)oxy]benzoate + H2O <=> 6-Amino-6-deoxyfutalosine + L-Methionine + HCO3- (R10667, EC 2.5.1.120). Catalysed by aminodeoxyfutalosine synthase: DC74_3919.
Step 3: 6-Amino-6-deoxyfutalosine <=> Futalosine. 6-Amino-6-deoxyfutalosine + H2O <=> Futalosine + Ammonia (R10695, EC 3.5.4.40). Catalysed by aminodeoxyfutalosine deaminase: DC74_448, DC74_5764.
Step 4: Futalosine <=> Dehypoxanthine futalosine. Futalosine + H2O <=> Dehypoxanthine futalosine + Hypoxanthine (R08587, EC 3.2.2.26). Catalysed by futalosine hydrolase: DC74_4819.
Step 5: Dehypoxanthine futalosine <=> Cyclic dehypoxanthine futalosine. Dehypoxanthine futalosine + S-Adenosyl-L-methionine <=> Cyclic dehypoxanthine futalosine + 5'-Deoxyadenosine + L-Methionine (R08588, EC 1.21.98.1). Catalysed by cyclic dehypoxanthinyl futalosine synthase: DC74_3894.
Step 6: Cyclic dehypoxanthine futalosine <=> 1,4-Dihydroxy-6-naphthoate. Cyclic dehypoxanthine futalosine <=> 1,4-Dihydroxy-6-naphthoate + Glycerone (R08589, EC 4.1.99.29). Catalysed by 5,8-dihydroxy-2-naphthoate synthase: DC74_4818.

[Reaction sequence 29]
Step 1: Ammonia <=> L-Glutamine. ATP + L-Glutamate + Ammonia <=> ADP + Orthophosphate + L-Glutamine (R00253, EC 6.3.1.2). Catalysed by glutamine synthetase: DC74_2082, DC74_2690, DC74_2695, DC74_2723, DC74_6829.
Step 2: L-Glutamine <=> Carbamoyl phosphate. 2 ATP + L-Glutamine + HCO3- + H2O <=> 2 ADP + Orthophosphate + L-Glutamate + Carbamoyl phosphate (R00575, EC 6.3.5.5). Catalysed by carbamoyl-phosphate synthase large subunit: DC74_1939; carbamoyl-phosphate synthase small subunit: DC74_1940.
Step 3: Carbamoyl phosphate <=> L-Citrulline. Carbamoyl phosphate + L-Ornithine <=> Orthophosphate + L-Citrulline (R01398, EC 2.1.3.3). Catalysed by ornithine carbamoyltransferase: DC74_5973.
Step 4: L-Citrulline <=> N-(L-Arginino)succinate. ATP + L-Citrulline + L-Aspartate <=> AMP + Diphosphate + N-(L-Arginino)succinate (R01954, EC 6.3.4.5). Catalysed by argininosuccinate synthase: DC74_2023, DC74_6047.
Step 5: N-(L-Arginino)succinate <=> L-Arginine. N-(L-Arginino)succinate <=> Fumarate + L-Arginine (R01086, EC 4.3.2.1). Catalysed by argininosuccinate lyase: DC74_2022.
Step 6: L-Arginine <=> CO2 + Ammonia. L-Arginine + 2 H2O <=> L-Ornithine + CO2 + 2 Ammonia (R13308, EC 3.5.3.27). Catalysed by arginine dihydrolase: DC74_4436, DC74_6676.

[Reaction sequence 30]
Step 1: L-Glutamate <=> N-Acetyl-L-glutamate. Acetyl-CoA + L-Glutamate <=> CoA + N-Acetyl-L-glutamate (R00259, EC 2.3.1.1). Catalysed by amino-acid N-acetyltransferase: DC74_4594; glutamate N-acetyltransferase / amino-acid N-acetyltransferase: DC74_2028, DC74_6684; N-acetylglutamate synthase: DC74_5278.
Step 2: N-Acetyl-L-glutamate <=> N-Acetyl-L-glutamate 5-phosphate. ATP + N-Acetyl-L-glutamate <=> ADP + N-Acetyl-L-glutamate 5-phosphate (R02649, EC 2.7.2.8). Catalysed by acetylglutamate kinase: DC74_2027.
Step 3: N-Acetyl-L-glutamate 5-phosphate <=> N-Acetyl-L-glutamate 5-semialdehyde. N-Acetyl-L-glutamate 5-semialdehyde + Orthophosphate + NADP+ <=> N-Acetyl-L-glutamate 5-phosphate + NADPH + H+ (R03443, EC 1.2.1.38). Catalysed by N-acetyl-gamma-glutamyl-phosphate reductase: DC74_2029.
Step 4: N-Acetyl-L-glutamate 5-semialdehyde <=> N-Acetylornithine. N-Acetylornithine + 2-Oxoglutarate <=> N-Acetyl-L-glutamate 5-semialdehyde + L-Glutamate (R02283, EC 2.6.1.11). Catalysed by acetylornithine/N-succinyldiaminopimelate aminotransferase: DC74_2026, DC74_7573.
Step 5: N-Acetylornithine <=> L-Ornithine. N-Acetylornithine + L-Glutamate <=> L-Ornithine + N-Acetyl-L-glutamate (R02282, EC 2.3.1.35). Catalysed by glutamate N-acetyltransferase / amino-acid N-acetyltransferase: DC74_2028, DC74_6684.

[Reaction sequence 31]
Step 1: IMP <=> Xanthosine 5'-phosphate. IMP + NAD+ + H2O <=> Xanthosine 5'-phosphate + NADH + H+ (R01130, EC 1.1.1.205). Catalysed by IMP dehydrogenase: DC74_3763, DC74_3764.
Step 2: Xanthosine 5'-phosphate <=> GMP. ATP + Xanthosine 5'-phosphate + Ammonia <=> AMP + Diphosphate + GMP (R01230, EC 6.3.5.2). Catalysed by GMP synthase (glutamine-hydrolysing): DC74_4890. Alternatively: ATP + Xanthosine 5'-phosphate + L-Glutamine + H2O <=> AMP + Diphosphate + GMP + L-Glutamate (R01231, EC 6.3.5.2). Catalysed by GMP synthase (glutamine-hydrolysing): DC74_4890.
Step 3: GMP <=> GDP. ATP + GMP <=> ADP + GDP (R00332, EC 2.7.4.8). Catalysed by guanylate kinase: DC74_1935.
Step 4: GDP <=> GTP. ATP + GDP <=> ADP + GTP (R00330, EC 2.7.4.6). Catalysed by nucleoside-diphosphate kinase: DC74_2957, DC74_3132.

[Reaction sequence 32]
Step 1: UMP <=> UDP. ATP + UMP <=> ADP + UDP (R00158, EC 2.7.4.22). Catalysed by uridylate kinase: DC74_5743.
Step 2: UDP <=> UTP. ATP + UDP <=> ADP + UTP (R00156, EC 2.7.4.6). Catalysed by nucleoside-diphosphate kinase: DC74_2957, DC74_3132.
Step 3: UTP <=> CTP. ATP + UTP + Ammonia <=> ADP + Orthophosphate + CTP (R00571, EC 6.3.4.2). Catalysed by CTP synthase: DC74_2265. Alternatively: ATP + UTP + L-Glutamine + H2O <=> ADP + Orthophosphate + CTP + L-Glutamate (R00573, EC 6.3.4.2). Catalysed by CTP synthase: DC74_2265.
Step 4: CTP <=> CDP. ATP + CDP <=> ADP + CTP (R00570, EC 2.7.4.6). Catalysed by nucleoside-diphosphate kinase: DC74_2957, DC74_3132.

[Reaction sequence 33]
Step 1: L-Aspartate <=> 4-Phospho-L-aspartate. Reaction R00480 (DC74_4465), as in step 1 of reaction sequence 9.
Step 2: 4-Phospho-L-aspartate <=> L-Aspartate 4-semialdehyde. Reaction R02291 (DC74_3158, DC74_4466), as in step 2 of reaction sequence 9.
Step 3: L-Aspartate 4-semialdehyde <=> L-2,4-Diaminobutanoate. L-Glutamate + L-Aspartate 4-semialdehyde <=> 2-Oxoglutarate + L-2,4-Diaminobutanoate (R06977, EC 2.6.1.76). Catalysed by diaminobutyrate-2-oxoglutarate transaminase: DC74_2367, DC74_5883.
Step 4: L-2,4-Diaminobutanoate <=> N(gamma)-Acetyldiaminobutyrate. L-2,4-Diaminobutanoate + Acetyl-CoA <=> N(gamma)-Acetyldiaminobutyrate + CoA (R06978, EC 2.3.1.178). Catalysed by L-2,4-diaminobutyric acid acetyltransferase: DC74_2366.
Step 5: N(gamma)-Acetyldiaminobutyrate <=> Ectoine. N(gamma)-Acetyldiaminobutyrate <=> H2O + Ectoine (R06979, EC 4.2.1.108). Catalysed by L-ectoine synthase: DC74_2368.

[Reaction sequence 34]
Step 1: Pantothenate <=> D-4'-Phosphopantothenate. ATP + Pantothenate <=> ADP + D-4'-Phosphopantothenate (R03018, EC 2.7.1.33). Catalysed by type I pantothenate kinase: DC74_3789; type III pantothenate kinase: DC74_4590.
Step 2: D-4'-Phosphopantothenate <=> (R)-4'-Phosphopantothenoyl-L-cysteine. CTP + D-4'-Phosphopantothenate + L-Cysteine <=> CMP + Diphosphate + (R)-4'-Phosphopantothenoyl-L-cysteine (R04231, EC 6.3.2.5). Catalysed by phosphopantothenoylcysteine decarboxylase / phosphopantothenate---cysteine ligase: DC74_1933.
Step 3: (R)-4'-Phosphopantothenoyl-L-cysteine <=> Pantetheine 4'-phosphate. (R)-4'-Phosphopantothenoyl-L-cysteine <=> Pantetheine 4'-phosphate + CO2 (R03269, EC 4.1.1.36). Catalysed by phosphopantothenoylcysteine decarboxylase / phosphopantothenate---cysteine ligase: DC74_1933.
Step 4: Pantetheine 4'-phosphate <=> Dephospho-CoA. ATP + Pantetheine 4'-phosphate <=> Diphosphate + Dephospho-CoA (R03035, EC 2.7.7.3). Catalysed by pantetheine-phosphate adenylyltransferase: DC74_5699.
Step 5: Dephospho-CoA <=> CoA. ATP + Dephospho-CoA <=> ADP + CoA (R00130, EC 2.7.1.24). Catalysed by dephospho-CoA kinase: DC74_2460.

[Reaction sequence 35]
Step 1: Pimeloyl-[acyl-carrier protein] <=> 8-Amino-7-oxononanoate. Pimeloyl-[acyl-carrier protein] + L-Alanine <=> 8-Amino-7-oxononanoate + Acyl-carrier protein + CO2 (R10124, EC 2.3.1.47). Catalysed by 8-amino-7-oxononanoate synthase: DC74_7226.
Step 2: New starting compound: Pimeloyl-CoA <=> 8-Amino-7-oxononanoate. Pimeloyl-CoA + L-Alanine <=> 8-Amino-7-oxononanoate + CoA + CO2 (R03210, EC 2.3.1.47). Catalysed by 8-amino-7-oxononanoate synthase: DC74_7226.
Step 3: 8-Amino-7-oxononanoate <=> 7,8-Diaminononanoate. S-Adenosyl-L-methionine + 8-Amino-7-oxononanoate <=> S-Adenosyl-4-methylthio-2-oxobutanoate + 7,8-Diaminononanoate (R03231, EC 2.6.1.62). Catalysed by adenosylmethionine---8-amino-7-oxononanoate aminotransferase: DC74_7224.
Step 4: 7,8-Diaminononanoate <=> Dethiobiotin. ATP + 7,8-Diaminononanoate + CO2 <=> ADP + Orthophosphate + Dethiobiotin (R03182, EC 6.3.3.3). Catalysed by dethiobiotin synthetase: DC74_7223.
Step 5: Dethiobiotin <=> Biotin. Dethiobiotin + Sulfur donor + 2 S-Adenosyl-L-methionine + 2 e- + 2 H+ <=> Biotin + 2 L-Methionine + 2 5'-Deoxyadenosine (R01078, EC 2.8.1.6). Catalysed by biotin synthase: DC74_7225.

[Reaction sequence 36]
Step 1: D-Fructose 6-phosphate <=> D-Mannose 6-phosphate. D-Mannose 6-phosphate <=> D-Fructose 6-phosphate (R00772, EC 5.3.1.8). Catalysed by mannose-6-phosphate isomerase: DC74_3456.
Step 2: D-Mannose 6-phosphate <=> D-Mannose 1-phosphate (R01818, EC 5.4.2.8). Catalysed by phosphomannomutase: DC74_3459, DC74_5098; mannose-1-phosphate guanylyltransferase / phosphomannomutase: DC74_1675.
Step 3: D-Mannose 1-phosphate <=> GDP-mannose. GTP + D-Mannose 1-phosphate <=> Diphosphate + GDP-mannose (R00885, EC 2.7.7.13). Catalysed by mannose-1-phosphate guanylyltransferase: DC74_3468; mannose-1-phosphate guanylyltransferase / phosphomannomutase: DC74_1675.
Step 4: GDP-mannose <=> GDP-4-dehydro-6-deoxy-D-mannose. GDP-mannose <=> GDP-4-dehydro-6-deoxy-D-mannose + H2O (R00888, EC 4.2.1.47). Catalysed by GDPmannose 4,6-dehydratase: DC74_1413, DC74_7910.
Step 5: GDP-4-dehydro-6-deoxy-D-mannose <=> GDP-4-amino-4,6-dideoxy-alpha-D-mannose. GDP-4-amino-4,6-dideoxy-alpha-D-mannose + 2-Oxoglutarate <=> GDP-4-dehydro-6-deoxy-D-mannose + L-Glutamate (R10460, EC 2.6.1.102). Catalysed by perosamine synthetase: DC74_1397, DC74_416, DC74_7922.

[Reaction sequence 37]
Step 1: L-Glutamate <=> 4-Aminobutanoate. L-Glutamate <=> 4-Aminobutanoate + CO2 (R00261, EC 4.1.1.15). Catalysed by glutamate decarboxylase: DC74_1434, DC74_4552.
Step 2: 4-Aminobutanoate <=> Succinate semialdehyde. 4-Aminobutanoate + 2-Oxoglutarate <=> Succinate semialdehyde + L-Glutamate (R01648, EC 2.6.1.19). Catalysed by 4-aminobutyrate aminotransferase: DC74_6457; 4-aminobutyrate aminotransferase / (S)-3-amino-2-methylpropionate transaminase / 5-aminovalerate transaminase: DC74_5775.
Step 3: Succinate semialdehyde <=> Succinate. Succinate semialdehyde + NAD+ + H2O <=> Succinate + NADH + H+ (R00713, EC 1.2.1.16). Catalysed by succinate-semialdehyde dehydrogenase / glutarate-semialdehyde dehydrogenase: DC74_4886, DC74_6832. Alternatively: Succinate semialdehyde + NADP+ + H2O <=> Succinate + NADPH + H+ (R00714, EC 1.2.1.16, 1.2.1.79). Catalysed by succinate-semialdehyde dehydrogenase / glutarate-semialdehyde dehydrogenase: DC74_4886, DC74_6832.

[Reaction sequence 38]
Step 1: L-Methionine <=> S-Adenosyl-L-methionine. Orthophosphate + Diphosphate + S-Adenosyl-L-methionine <=> ATP + L-Methionine + H2O (R00177, EC 2.5.1.6). Catalysed by S-adenosylmethionine synthetase: DC74_1931, DC74_7614.
Step 2: S-Adenosyl-L-methionine <=> S-Adenosyl-L-homocysteine. S-Adenosyl-L-methionine + DNA cytosine <=> S-Adenosyl-L-homocysteine + 5-Methylcytosine in DNA (R04858, EC 2.1.1.37). Catalysed by DNA (cytosine-5)-methyltransferase 1: DC74_2927, DC74_6191.
Step 3: S-Adenosyl-L-homocysteine <=> L-Homocysteine. S-Adenosyl-L-homocysteine + H2O <=> Adenosine + L-Homocysteine (R00192, EC 3.13.2.1). Catalysed by adenosylhomocysteinase: DC74_3454, DC74_7610, DC74_7994.
Step 4: L-Serine + L-Homocysteine <=> L-Cystathionine. L-Serine + L-Homocysteine <=> L-Cystathionine + H2O (R01290, EC 4.2.1.22). Catalysed by cystathionine beta-synthase: DC74_3524, DC74_7699.

[Reaction sequence 39]
Step 1: IMP <=> N6-(1,2-Dicarboxyethyl)-AMP. GTP + IMP + L-Aspartate <=> GDP + Orthophosphate + N6-(1,2-Dicarboxyethyl)-AMP (R01135, EC 6.3.4.4). Catalysed by adenylosuccinate synthase: DC74_4033, DC74_6656.
Step 2: N6-(1,2-Dicarboxyethyl)-AMP <=> AMP. N6-(1,2-Dicarboxyethyl)-AMP <=> Fumarate + AMP (R01083, EC 4.3.2.2). Catalysed by adenylosuccinate lyase: DC74_6655, DC74_7204.
Step 3: AMP <=> ADP. ATP + AMP <=> 2 ADP (R00127, EC 2.7.4.3). Catalysed by adenylate kinase: DC74_3803.
Step 4: ADP <=> ATP. ATP + NDP <=> ADP + Nucleoside triphosphate (R00331, EC 2.7.4.6). Catalysed by nucleoside-diphosphate kinase: DC74_2957, DC74_3132.

[Reaction sequence 40]
Step 1: Sulfate <=> Adenylyl sulfate. ATP + Sulfate <=> Diphosphate + Adenylyl sulfate (R00529, EC 2.7.7.4). Catalysed by sulfate adenylyltransferase subunit 1: DC74_6295; sulfate adenylyltransferase subunit 2: DC74_6296.
Step 2: Adenylyl sulfate <=> 3'-Phosphoadenylyl sulfate. ATP + Adenylyl sulfate <=> ADP + 3'-Phosphoadenylyl sulfate (R00509, EC 2.7.1.25). Catalysed by adenylylsulfate kinase: DC74_6297.
Step 3: 3'-Phosphoadenylyl sulfate <=> Sulfite. Thioredoxin + 3'-Phosphoadenylyl sulfate <=> Thioredoxin disulfide + Sulfite + Adenosine 3',5'-bisphosphate (R02021, EC 1.8.4.8). Catalysed by phosphoadenosine phosphosulfate reductase: DC74_6298.
Step 4: Sulfite <=> Hydrogen sulfide. Hydrogen sulfide + 6 Oxidized ferredoxin + 3 H2O <=> Sulfite + 6 Reduced ferredoxin + 6 H+ (R00859, EC 1.8.7.1). Catalysed by sulfite reductase (ferredoxin): DC74_6300.

[Reaction sequence 41]
Step 1: Glycine + Lipoylprotein <=> [Protein]-S8-aminomethyldihydrolipoyllysine + CO2 (R03425, EC 1.4.4.2). Catalysed by glycine cleavage system P protein (glycine dehydrogenase): DC74_1665.
Step 2: [Protein]-S8-aminomethyldihydrolipoyllysine + Tetrahydrofolate <=> Dihydrolipoylprotein + 5,10-Methylenetetrahydrofolate + Ammonia (R04125, EC 2.1.2.10). Catalysed by glycine cleavage system T protein (aminomethyltransferase): DC74_5597.
Step 3: Dihydrolipoylprotein <=> Lipoylprotein. Dihydrolipoylprotein + NAD+ <=> Lipoylprotein + NADH + H+ (R03815, EC 1.8.1.4). Catalysed by dihydrolipoyl dehydrogenase: DC74_2672, DC74_896.
Step 4: From the substrate of step 2: Glycine + Tetrahydrofolate <=> Ammonia + 5,10-Methylenetetrahydrofolate. Glycine + Tetrahydrofolate + NAD+ <=> 5,10-Methylenetetrahydrofolate + Ammonia + CO2 + NADH + H+ (R01221, EC 1.4.1.27). Catalysed by glycine cleavage system P protein (glycine dehydrogenase): DC74_1665; dihydrolipoyl dehydrogenase: DC74_2672, DC74_896; glycine cleavage system T protein (aminomethyltransferase): DC74_5597; glycine cleavage system H protein: DC74_5596.

[Reaction sequence 42]
Step 1: D-Galactose <=> alpha-D-Galactose (R10619, EC 5.1.3.3). Catalysed by aldose 1-epimerase: DC74_4047.
Step 2: alpha-D-Galactose <=> alpha-D-Galactose 1-phosphate. ATP + alpha-D-Galactose <=> ADP + alpha-D-Galactose 1-phosphate (R01092, EC 2.7.1.6). Catalysed by galactokinase: DC74_3578.
Step 3: alpha-D-Galactose 1-phosphate + UDP-glucose <=> UDP-alpha-D-galactose + D-Glucose 1-phosphate. UDP-glucose + alpha-D-Galactose 1-phosphate <=> D-Glucose 1-phosphate + UDP-alpha-D-galactose (R00955, EC 2.7.7.12). Catalysed by UDPglucose--hexose-1-phosphate uridylyltransferase: DC74_3580.
Step 4: UDP-alpha-D-galactose <=> UDP-glucose. UDP-glucose <=> UDP-alpha-D-galactose (R00291, EC 5.1.3.2). Catalysed by UDP-glucose 4-epimerase: DC74_3420, DC74_3579, DC74_3972, DC74_6268.

[Reaction sequence 43]
Step 1: 3-Methyl-2-oxobutanoic acid + Acetyl-CoA <=> alpha-Isopropylmalate. alpha-Isopropylmalate + CoA <=> Acetyl-CoA + 3-Methyl-2-oxobutanoic acid + H2O (R01213, EC 2.3.3.13). Catalysed by 2-isopropylmalate synthase: DC74_3061, DC74_5662, DC74_7619.
Step 2: alpha-Isopropylmalate => (2R,3S)-3-Isopropylmalate. alpha-Isopropylmalate <=> 2-Isopropylmaleate + H2O (R03968, EC 4.2.1.33). Catalysed by 3-isopropylmalate/(R)-2-methylmalate dehydratase large subunit: DC74_5682, DC74_7620; 3-isopropylmalate/(R)-2-methylmalate dehydratase small subunit: DC74_5683, DC74_7618. Then: (2R,3S)-3-Isopropylmalate <=> 2-Isopropylmaleate + H2O (R04001, EC 4.2.1.33). Catalysed by 3-isopropylmalate/(R)-2-methylmalate dehydratase large subunit: DC74_5682, DC74_7620; 3-isopropylmalate/(R)-2-methylmalate dehydratase small subunit: DC74_5683, DC74_7618.
Step 3: (2R,3S)-3-Isopropylmalate <=> 4-Methyl-2-oxopentanoate. (2R,3S)-3-Isopropylmalate + NAD+ <=> (2S)-2-Isopropyl-3-oxosuccinate + NADH + H+ (R04426, EC 1.1.1.85). Catalysed by 3-isopropylmalate dehydrogenase: DC74_5654, DC74_7621. Then: 4-Methyl-2-oxopentanoate + CO2 <=> (2S)-2-Isopropyl-3-oxosuccinate (R01652). Non-enzymatic.

[Reaction sequence 44]
Step 1: D-Glucose 1-phosphate <=> dTDP-glucose. dTTP + D-Glucose 1-phosphate <=> Diphosphate + dTDP-glucose (R02328, EC 2.7.7.24). Catalysed by glucose-1-phosphate thymidylyltransferase: DC74_6614.
Step 2: dTDP-glucose <=> dTDP-4-oxo-6-deoxy-D-glucose. dTDP-glucose <=> dTDP-4-oxo-6-deoxy-D-glucose + H2O (R06513, EC 4.2.1.46). Catalysed by dTDP-glucose 4,6-dehydratase: DC74_6601.
Step 3: dTDP-4-oxo-6-deoxy-D-glucose <=> dTDP-4-dehydro-beta-L-rhamnose (R06514, EC 5.1.3.13). Catalysed by dTDP-4-dehydrorhamnose 3,5-epimerase: DC74_1139.
Step 4: dTDP-4-dehydro-beta-L-rhamnose <=> dTDP-L-rhamnose. dTDP-L-rhamnose + NADP+ <=> dTDP-4-dehydro-beta-L-rhamnose + NADPH + H+ (R02777, EC 1.1.1.133). Catalysed by dTDP-4-dehydrorhamnose reductase: DC74_2032.

[Reaction sequence 45]
Step 1: Octanoyl-[acp] <=> [Lipoyl-carrier protein E2]-N6-octanoyl-L-lysine. Octanoyl-[acp] + Lipoyl-carrier protein E2 <=> [Lipoyl-carrier protein E2]-N6-octanoyl-L-lysine + Acyl-carrier protein (R12427, EC 2.3.1.181). Catalysed by lipoyl(octanoyl) transferase: DC74_2685.
Step 2: [Lipoyl-carrier protein E2]-N6-octanoyl-L-lysine <=> Enzyme N6-(dihydrolipoyl)lysine. [Lipoyl-carrier protein E2]-N6-octanoyl-L-lysine + [Fe-S] cluster scaffold protein carrying a [4Fe-4S]2+ cluster + 2 S-Adenosyl-L-methionine + 2 Reduced [2Fe-2S] ferredoxin + 8 H+ <=> Enzyme N6-(dihydrolipoyl)lysine + [Fe-S] cluster scaffold protein + 2 Hydrogen sulfide + 4 Fe2+ + 2 L-Methionine + 2 5'-Deoxyadenosine + 2 Oxidized [2Fe-2S] ferredoxin (R12423, EC 2.8.1.8). Catalysed by lipoyl synthase: DC74_2686.
Step 3: From the substrate of step 1: Octanoyl-[acp] <=> [Glycine cleavage system H]-N6-octanoyl-L-lysine. Octanoyl-[acp] + Glycine cleavage system H <=> [Glycine cleavage system H]-N6-octanoyl-L-lysine + Acyl-carrier protein (R12428, EC 2.3.1.181). Catalysed by lipoyl(octanoyl) transferase: DC74_2685.
Step 4: [Glycine cleavage system H]-N6-octanoyl-L-lysine <=> Dihydrolipoylprotein. [Glycine cleavage system H]-N6-octanoyl-L-lysine + [Fe-S] cluster scaffold protein carrying a [4Fe-4S]2+ cluster + 2 S-Adenosyl-L-methionine + 2 Reduced [2Fe-2S] ferredoxin + 8 H+ <=> Dihydrolipoylprotein + [Fe-S] cluster scaffold protein + 2 Hydrogen sulfide + 4 Fe2+ + 2 L-Methionine + 2 5'-Deoxyadenosine + 2 Oxidized [2Fe-2S] ferredoxin (R12424, EC 2.8.1.8). Catalysed by lipoyl synthase: DC74_2686.

[Reaction sequence 46]
Step 1: L-Ornithine <=> L-Glutamate 5-semialdehyde. L-Ornithine + 2-Oxoglutarate <=> L-Glutamate 5-semialdehyde + L-Glutamate (R00667, EC 2.6.1.13). Catalysed by ornithine--oxo-acid transaminase: DC74_4435, DC74_5031, DC74_6785.
Step 2: L-Glutamate 5-semialdehyde <=> (S)-1-Pyrroline-5-carboxylate. L-Glutamate 5-semialdehyde <=> (S)-1-Pyrroline-5-carboxylate + H2O (R03314). Non-enzymatic.
Step 3: (S)-1-Pyrroline-5-carboxylate <=> L-Proline. L-Proline + NAD+ <=> (S)-1-Pyrroline-5-carboxylate + NADH + H+ (R01248, EC 1.5.1.2). Catalysed by pyrroline-5-carboxylate reductase: DC74_4633. Alternatively: L-Proline + NADP+ <=> (S)-1-Pyrroline-5-carboxylate + NADPH + H+ (R01251, EC 1.5.1.2). Catalysed by pyrroline-5-carboxylate reductase: DC74_4633.
Step 4: L-Proline <=> (S)-1-Pyrroline-5-carboxylate. L-Proline + Quinone <=> (S)-1-Pyrroline-5-carboxylate + Hydroquinone (R01253, EC 1.5.5.2). Catalysed by proline dehydrogenase: DC74_5650.

[Reaction sequence 47]
Step 1: GMP <=> Guanosine. GMP + H2O <=> Guanosine + Orthophosphate (R01227, EC 3.1.3.5). Catalysed by 5'-nucleotidase: DC74_2019, DC74_4723; 5'-nucleotidase: DC74_3304.
Step 2: Guanosine <=> Guanine. Guanosine + Orthophosphate <=> Guanine + alpha-D-Ribose 1-phosphate (R02147, EC 2.4.2.1). Catalysed by purine-nucleoside phosphorylase: DC74_5099; purine-nucleoside/S-methyl-5'-thioadenosine phosphorylase / adenosine deaminase: DC74_2561.
Step 3: Guanine <=> Xanthine. Guanine + H2O <=> Xanthine + Ammonia (R01676, EC 3.5.4.3). Catalysed by guanine deaminase: DC74_1292.
Step 4: Xanthine <=> Urate. Reaction R02103 (DC74_6320, DC74_811, DC74_6319, DC74_810, DC74_507, DC74_506, DC74_6318, DC74_809), as in step 1 of reaction sequence 25.

[Reaction sequence 48]
Step 1: 3-Phospho-D-glycerate <=> 3-Phosphonooxypyruvate. 3-Phospho-D-glycerate + NAD+ <=> 3-Phosphonooxypyruvate + NADH + H+ (R01513, EC 1.1.1.95). Catalysed by D-3-phosphoglycerate dehydrogenase / 2-oxoglutarate reductase: DC74_5644, DC74_6904.
Step 2: 3-Phosphonooxypyruvate <=> O-Phospho-L-serine. O-Phospho-L-serine + 2-Oxoglutarate <=> 3-Phosphonooxypyruvate + L-Glutamate (R04173, EC 2.6.1.52). Catalysed by phosphoserine aminotransferase: DC74_4843.
Step 3: O-Phospho-L-serine <=> L-Serine. O-Phospho-L-serine + H2O <=> L-Serine + Orthophosphate (R00582, EC 3.1.3.3). Catalysed by phosphoserine phosphatase: DC74_2307, DC74_4255.

[Reaction sequence 49]
Step 1: Dimethylallyl diphosphate + Isopentenyl diphosphate <=> Geranyl diphosphate. Dimethylallyl diphosphate + Isopentenyl diphosphate <=> Diphosphate + Geranyl diphosphate (R01658, EC 2.5.1.1). Catalysed by geranylgeranyl diphosphate synthase, type I: DC74_593, DC74_6781; geranylgeranyl diphosphate synthase, type II: DC74_1163.
Step 2: Geranyl diphosphate + Isopentenyl diphosphate <=> trans,trans-Farnesyl diphosphate. Geranyl diphosphate + Isopentenyl diphosphate <=> Diphosphate + trans,trans-Farnesyl diphosphate (R02003, EC 2.5.1.10). Catalysed by geranylgeranyl diphosphate synthase, type I: DC74_593, DC74_6781; geranylgeranyl diphosphate synthase, type II: DC74_1163.
Step 3: trans,trans-Farnesyl diphosphate + Isopentenyl diphosphate <=> Geranylgeranyl diphosphate. trans,trans-Farnesyl diphosphate + Isopentenyl diphosphate <=> Diphosphate + Geranylgeranyl diphosphate (R02061, EC 2.5.1.29). Catalysed by geranylgeranyl diphosphate synthase, type I: DC74_593, DC74_6781; geranylgeranyl diphosphate synthase, type II: DC74_1163.

[Reaction sequence 50]
Step 1: L-Arginine <=> L-Ornithine. L-Arginine + H2O <=> L-Ornithine + Urea (R00551, EC 3.5.3.1). Catalysed by arginase: DC74_6512, DC74_6685. Alternatively: Reaction R13308 (DC74_4436, DC74_6676), as in step 6 of reaction sequence 29.
Step 2: L-Ornithine <=> Putrescine. L-Ornithine <=> Putrescine + CO2 (R00670, EC 4.1.1.17). Catalysed by ornithine decarboxylase: DC74_1314.

[Reaction sequence 51]
Step 1: L-Glutamate <=> L-Glutamyl 5-phosphate. ATP + L-Glutamate <=> ADP + L-Glutamyl 5-phosphate (R00239, EC 2.7.2.11). Catalysed by glutamate 5-kinase: DC74_3115.
Step 2: L-Glutamyl 5-phosphate <=> L-Glutamate 5-semialdehyde. L-Glutamate 5-semialdehyde + Orthophosphate + NADP+ <=> L-Glutamyl 5-phosphate + NADPH + H+ (R03313, EC 1.2.1.41). Catalysed by glutamate-5-semialdehyde dehydrogenase: DC74_3113.
Step 3: L-Glutamate 5-semialdehyde <=> (S)-1-Pyrroline-5-carboxylate. L-Glutamate 5-semialdehyde <=> (S)-1-Pyrroline-5-carboxylate + H2O (R03314). Non-enzymatic.
Step 4: (S)-1-Pyrroline-5-carboxylate <=> L-Proline. Reaction R01251 (DC74_4633), as in step 3 of reaction sequence 46.

[Reaction sequence 52]
Step 1: Propanoyl-CoA <=> (S)-Methylmalonyl-CoA. ATP + Propanoyl-CoA + HCO3- <=> ADP + Orthophosphate + (S)-Methylmalonyl-CoA (R01859, EC 6.4.1.3). Catalysed by acetyl-CoA/propionyl-CoA/long-chain acyl-CoA carboxylase, biotin carboxylase, biotin carboxyl carrier protein: DC74_5105; propionyl-CoA/long-chain acyl-CoA carboxylase carboxyl transferase subunit: DC74_5114; acyl-CoA carboxylase epsilon subunit: DC74_5113.
Step 2: (S)-Methylmalonyl-CoA <=> (R)-Methylmalonyl-CoA. (R)-Methylmalonyl-CoA <=> (S)-Methylmalonyl-CoA (R02765, EC 5.1.99.1). Catalysed by methylmalonyl-CoA/ethylmalonyl-CoA epimerase: DC74_5532.
Step 3: (R)-Methylmalonyl-CoA <=> Succinyl-CoA (R00833, EC 5.4.99.2). Catalysed by methylmalonyl-CoA mutase: DC74_6708; methylmalonyl-CoA mutase, N-terminal domain: DC74_5052.

[Reaction sequence 53]
Step 1: Nitrate <=> Nitrite. Nitrite + Acceptor + H2O <=> Nitrate + Reduced acceptor (R00798, EC 1.7.99.-). Catalysed by assimilatory nitrate reductase electron transfer subunit: DC74_3019; nitrate reductase / nitrite oxidoreductase, alpha subunit: DC74_7958; nitrate reductase / nitrite oxidoreductase, beta subunit: DC74_7957; assimilatory nitrate reductase catalytic subunit: DC74_2998; nitrate reductase gamma subunit: DC74_7955. Alternatively: Nitrate + Hydroquinone <=> Nitrite + Quinone + H2O (R09497, EC 1.7.5.1). Catalysed by nitrate reductase / nitrite oxidoreductase, alpha subunit: DC74_7958; nitrate reductase / nitrite oxidoreductase, beta subunit: DC74_7957; nitrate reductase gamma subunit: DC74_7955.
Step 2: Nitrite <=> Ammonia. Ammonia + 3 NAD+ + 2 H2O <=> Nitrite + 3 NADH + 3 H+ (R00787, EC 1.7.1.15). Catalysed by nitrite reductase (NADH) large subunit: DC74_3020; nitrite reductase (NADH) small subunit: DC74_3021.

[Reaction sequence 54]
Step 1: Pyruvate + Thiamin diphosphate => 2-(alpha-Hydroxyethyl)thiamine diphosphate. Pyruvate + Thiamin diphosphate <=> 2-(alpha-Hydroxyethyl)thiamine diphosphate + CO2 (R00014, EC 1.2.4.1, 2.2.1.6). Catalysed by pyruvate dehydrogenase E1 component: DC74_2676, DC74_2862; acetolactate synthase I/II/III large subunit: DC74_1872, DC74_3240, DC74_5641; acetolactate synthase I/III small subunit: DC74_5642.
Step 2: 2-(alpha-Hydroxyethyl)thiamine diphosphate + Enzyme N6-(lipoyl)lysine <=> [Dihydrolipoyllysine-residue acetyltransferase] S-acetyldihydrolipoyllysine + Thiamin diphosphate (R03270, EC 1.2.4.1). Catalysed by pyruvate dehydrogenase E1 component: DC74_2676, DC74_2862.
Step 3: [Dihydrolipoyllysine-residue acetyltransferase] S-acetyldihydrolipoyllysine => Acetyl-CoA + Enzyme N6-(dihydrolipoyl)lysine. Acetyl-CoA + Enzyme N6-(dihydrolipoyl)lysine <=> CoA + [Dihydrolipoyllysine-residue acetyltransferase] S-acetyldihydrolipoyllysine (R02569, EC 2.3.1.12). Catalysed by pyruvate dehydrogenase E2 component (dihydrolipoyllysine-residue acetyltransferase): DC74_2674.
- Alternative to steps 1-3: Pyruvate <=> Acetyl-CoA. Pyruvate + CoA + NAD+ <=> Acetyl-CoA + CO2 + NADH + H+ (R00209, EC 1.2.1.104). Catalysed by pyruvate dehydrogenase E1 component: DC74_2676, DC74_2862; dihydrolipoyl dehydrogenase: DC74_2672, DC74_896; pyruvate dehydrogenase E2 component (dihydrolipoyllysine-residue acetyltransferase): DC74_2674. Alternatively: 2 Reduced ferredoxin + Acetyl-CoA + CO2 + 2 H+ <=> 2 Oxidized ferredoxin + Pyruvate + CoA (R01196, EC 1.2.7.11). Catalysed by 2-oxoglutarate/2-oxoacid ferredoxin oxidoreductase subunit alpha: DC74_3865; 2-oxoglutarate/2-oxoacid ferredoxin oxidoreductase subunit beta: DC74_3866.
Step 4: Enzyme N6-(dihydrolipoyl)lysine <=> Enzyme N6-(lipoyl)lysine. Reaction R07618 (DC74_2672, DC74_896), as in step 6 of reaction sequence 3.

[Reaction sequence 55]
Step 1: Phosphatidate <=> CDP-diacylglycerol. CTP + Phosphatidate <=> Diphosphate + CDP-diacylglycerol (R01799, EC 2.7.7.41). Catalysed by phosphatidate cytidylyltransferase: DC74_5745.

Name of this pathway: Metabolic pathways - Streptomyces noursei NK660
KEGG pathway salu01100
